One subsystem of AGORA2 Escherichia coli O104 H4 str Ec11 4988, a genome-scale metabolic model of Escherichia coli O104 H4 str Ec11 4988, version 2.01: 13 reactions and 11 genes.

- ATP + pantetheine <-> ADP + H+ + Pantetheine 4-phosphate in the cytosol. ATP:Pantothenate 4-Phosphotransferase (EC 2.7.1.33), encoded by 1240764.3.4473_7.peg. MetaNetX MNXR5843.
- ATP + H+ + Pantetheine 4-phosphate -> Dephospho-CoA + Diphosphate in the cytosol. Phosphopantetheine Adenylyltransferase (Ec 2.7.7.3), encoded by 1240764.3.4052_15.peg. MetaNetX MNXR4514.
- ATP + Dephospho-CoA -> ADP + CoA + H+ in the cytosol. Dephospho Coenzyme A Kinase (EC 2.7.1.24), encoded by 1240764.3.5088_12.peg. Rhea 18248; KEGG R00130; MetaNetX MNXR97762.
- 2-Dehydropantoate <-> 3-methyl-2-oxobutanoate + formaldehyde in the cytosol. 2 dehydropantoate formaldehyde lyase 3 methyl 2 oxobutanoate forming, encoded by BAE65_RS22530. MetaNetX MNXR7147.
- 3-methyl-2-oxobutanoate + H2O + 5,10-Methylenetetrahydrofolate -> 2-Dehydropantoate + 5,6,7,8-Tetrahydrofolate in the cytosol. 3-methyl-2-oxobutanoate hydroxymethyltransferase (EC 2.1.2.11), encoded by 1240764.3.5121.peg. MetaNetX MNXR3626.
- 2-Dehydropantoate + H+ + NADPH -> NADP+ + (R)-Pantoate in the cytosol. 2-dehydropantoate 2-reductase (EC 1.1.1.169), encoded by 1240764.3.209.peg.
- beta-alanine + ATP + (R)-Pantoate -> AMP + H+ + (R)-Pantothenate + Diphosphate in the cytosol. pantothenate synthase (EC 6.3.2.1), encoded by 1240764.3.5120.peg. MetaNetX MNXR4088.
- ATP + (R)-Pantothenate -> D-4-Phosphopantothenate + ADP + H+ in the cytosol. Pantothenate Kinase (EC 2.7.1.33), encoded by 1240764.3.4473_7.peg. Rhea 16376; KEGG R03018; MetaNetX MNXR103050.
- D-4-Phosphopantothenate + ATP + L-cysteine -> N-((R)-4-Phosphopantothenoyl)-L-cysteine + AMP + H+ + Diphosphate in the cytosol. Phosphopantothenate-Cysteine Ligase (EC 6.3.2.-, 6.3.2.5), encoded by BAE65_RS20250. Rhea 25159; KEGG R04230; MetaNetX MNXR103120.
- N-((R)-4-Phosphopantothenoyl)-L-cysteine + H+ -> CO2 + Pantetheine 4-phosphate in the cytosol. Phosphopantothenoylcysteine Decarboxylase (EC 4.1.1.36), encoded by 1240764.3.4057.peg. Rhea 16796; KEGG R03269; MetaNetX MNXR103098.
- D-4-Phosphopantothenate + CTP + L-cysteine -> N-((R)-4-Phosphopantothenoyl)-L-cysteine + CMP + H+ + Diphosphate in the cytosol. (R)-4-Phosphopantothenate:L-Cysteine Ligase Ec:6.3.2.5, encoded by 1240764.3.4057.peg. MetaNetX MNXR4400.
- apoprotein + CoA -> acyl carrier protein + H+ + adenosine 3,5-bismonophosphate(4-) in the cytosol. acyl-carrier protein synthase (EC 2.7.8.7), encoded by BAE65_RS14140. MetaNetX MNXR81542.
- acyl carrier protein + H2O -> apoprotein + H+ + Pantetheine 4-phosphate in the cytosol. [acyl-carrier-protein] phosphodiesterase (EC 3.1.4.14), encoded by BAE65_RS00900. MetaNetX MNXR81549.

Subsystem: CoA synthesis